4-deoxy-L-threo-hex-4-enopyranuronate degradation in an organism or community that the file does not name
Subsystem of GCA_003697165.2 (dienerlab/2026_strain_course), a genome-scale metabolic model of an organism or community that the file does not name. It holds 8 reactions and 5 genes.

1. ATP:2-dehydro-3-deoxy-D-gluconate 6-phosphotransferase, EC 2.7.1.178, 2.7.1.45
   ATP + 2-keto-3-deoxygluconate -> H+ + ADP + 2-Keto-3-deoxy-6-phosphogluconate  (cytosol)
   Genes: CP033092_2_179

2. 2-dehydro-3-deoxy-D-gluconate-6-phosphate D-glyceraldehyde-3-phosphate-lyase, EC 4.1.2.55, 4.1.2.14
   2-Keto-3-deoxy-6-phosphogluconate <-> Pyruvate + Glyceraldehyde3-phosphate  (cytosol)
   Genes: CP033092_2_2044

3. 2-dehydro-3-deoxy-D-galactonate-6-phosphate D-glyceraldehyde-3-phosphate-lyase (pyruvate-forming), EC 4.1.2.55, 4.1.2.14
   2-Dehydro-3-deoxy-D-galactonate 6-phosphate <-> Pyruvate + Glyceraldehyde3-phosphate  (cytosol)
   Genes: CP033092_2_2044

4. D-4-Hydroxy-2-oxoglutarate glyoxylate-lyase, EC 4.1.2.55, 4.1.2.14
   (2R)-2-hydroxy-4-oxopentanedioate <-> Pyruvate + Glyoxalate  (cytosol)
   Genes: CP033092_2_2044

5. 2-Dehydro-3-deoxy-D-gluconate:NAD+ 5-oxidoreductase, EC 1.1.1.125
   NAD + 2-keto-3-deoxygluconate <-> H+ + NADH + 2,5-Diketo-3-deoxy-D-gluconate  (cytosol)
   Genes: CP033092_2_1034 or CP033092_2_936

6. 5-Dehydro-4-deoxy-D-glucuronate ketol-isomerase, EC 5.3.1.17
   5-Dehydro-4-deoxy-D-glucuronate <-> 2,5-Diketo-3-deoxy-D-gluconate  (cytosol)
   Genes: CP033092_2_935

7. 4-deoxy-L-threo-5-hexulose uronate isomerase, EC 5.3.1.17
   5-keto-4-deoxyuronate <-> 2,5-diketo-3-deoxygluconate  (cytosol)
   Genes: CP033092_2_935

8. ATP:2-dehydro-3-deoxy-D-gluconate 6-phosphotransferase, EC 2.7.1.178, 2.7.1.45
   ATP + 2-keto-3-deoxygluconate -> H+ + ADP + 2-Dehydro-3-deoxy-D-galactonate 6-phosphate  (cytosol)
   Genes: CP033092_2_179

Genes: CP033092_2_2044, CP033092_2_179, CP033092_2_1034, CP033092_2_936, CP033092_2_935